One subsystem of Path2Models BMID000000142806, a genome-scale metabolic model of Sinorhizobium meliloti 2011: 45 reactions and 36 genes.
The model assigns no subsystems; reactions are grouped by the KEGG pathway of their KEGG reaction, so a group may be only a fragment of its pathway. Arrows are two-way because the pipeline did not curate directions.

- H(+) + glycine + succinyl-CoA(5-) <-> CoA + CO(2) + 5-aminolevulinate in the intracellular. succinyl-CoA:glycine C-succinyltransferase (decarboxylating) (EC 2.3.1.37), encoded by SM2011_c03104. KEGG R00830.
- H(+) + 2 H2O + porphobilinogen(1-) <-> 2 5-aminolevulinate in the intracellular. 5-aminolevulinate hydro-lyase (adding 5-aminolevulinate and cyclizing; porphobilinogen-forming) (EC 4.2.1.24), encoded by SM2011_c01766. KEGG R00036.
- 5-aminolevulinate <-> (S)-4-amino-5-oxopentanoic acid zwitterion in the intracellular. (S)-4-Amino-5-oxopentanoate 4,5-aminomutase (EC 5.4.3.8), encoded by SM2011_a0956. KEGG R02272.
- 2 CO(2) + 2 5'-deoxyadenosine + protoporphyrinogen(2-) + 2 L-methionine zwitterion <-> 2 S-adenosyl-L-methionine + coproporphyrinogen III(4-) in the intracellular. coproporphyrinogen-III:S-adenosyl-L-methionine oxidoreductase(decarboxylating) (EC 1.3.99.22), encoded by SM2011_a1266 or SM2011_c01147 or SM2011_c00180. KEGG R06895.
- H(+) + 2 S-adenosyl-L-homocysteine + dihydrosirohydrochlorin <-> 2 S-adenosyl-L-methionine + uroporphyrinogen III(8-) in the intracellular. S-adenosyl-L-methionine:uroporphyrin-III C-methyltransferase (EC 2.1.1.107), encoded by SM2011_b20987 or SM2011_c01053. KEGG R03194.
- H(+) + S-adenosyl-L-homocysteine + cobalt-factor III <-> S-adenosyl-L-methionine + cobalt-sirohydrochlorin in the intracellular. S-adenosyl-L-methionine:cobalt-factor-II C20-methyltransferase (EC 2.1.1.151), encoded by SM2011_c03191. KEGG R05808.
- S-adenosyl-L-homocysteine + cobalt-precorrin 4 <-> S-adenosyl-L-methionine + cobalt-precorrin 3 in the intracellular. R05809 (EC 2.1.1.131), encoded by SM2011_c03190. KEGG R05809.
- H(+) + S-adenosyl-L-homocysteine + cobalt-precorrin 5 <-> S-adenosyl-L-methionine + cobalt-precorrin 4 in the intracellular. cobalt-precorrin-4 methyltransferase (EC 2.1.1.133), encoded by SM2011_c03187. KEGG R05810.
- H(+) + precorrin-3A(7-) + S-adenosyl-L-homocysteine <-> S-adenosyl-L-methionine + dihydrosirohydrochlorin in the intracellular. S-adenosyl-L-methionine:precorrin-4 C20-methyltransferase (EC 2.1.1.130), encoded by SM2011_c03191. KEGG R03948.
- 2 H(+) + precorrin-4(8-) + S-adenosyl-L-homocysteine <-> precorrin-3B(7-) + S-adenosyl-L-methionine in the intracellular. S-adenosyl-L-methionine:precorrin-3B C17-methyltransferase (EC 2.1.1.131), encoded by SM2011_c03190. KEGG R05180.
- H(+) + precorrin-5(8-) + S-adenosyl-L-homocysteine <-> precorrin-4(8-) + S-adenosyl-L-methionine in the intracellular. S-adenosyl-L-methionine:precorrin-4 C11 methyltransferase (EC 2.1.1.133), encoded by SM2011_c03187. KEGG R05181.
- 2 H(+) + precorrin-6A + S-adenosyl-L-homocysteine + acetate <-> precorrin-5(8-) + S-adenosyl-L-methionine + H2O in the intracellular. R05219 (EC 2.1.1.152), encoded by SM2011_c03194. KEGG R05219.
- 2 H(+) + CO(2) + precorrin-8X(7-) + 2 S-adenosyl-L-homocysteine <-> 2 S-adenosyl-L-methionine + precorrin-6B in the intracellular. S-Adenosyl-L-methionine:1-precorrin-6Y C5,15-methyltransferase (C-12-decarboxylating) (EC 2.1.1.132), encoded by SM2011_c03188. KEGG R05149.
- H(+) + H(+) + precorrin-6A + NADPH <-> NADP(+) + precorrin-6B in the intracellular. precorrin-6Y:NADP+ oxidoreductase (EC 1.3.1.54), encoded by SM2011_c03189. KEGG R05150.
- H(+) + cobalt-precorrin-6A + NADPH <-> NADP(+) + cobalt-dihydro-precorrin 6 in the intracellular. R05812 (EC 1.3.1.54), encoded by SM2011_c03189. KEGG R05812.
- H(+) + NADH(2-) + precorrin-3A(7-) + dioxygen <-> precorrin-3B(7-) + H2O + NAD(+) in the intracellular. precorrin-3A,NADH:oxygen oxidoreductase (20-hydroxylating) (EC 1.14.13.83), encoded by SM2011_c03193. KEGG R05217.
- H(+) + NADH(2-) + sirohydrochlorin <-> NAD(+) + dihydrosirohydrochlorin in the intracellular. S-Adenosyl-L-methionine:uroporphyrin-III C-methyltransferase (EC 1.3.1.76, 2.1.1.107), encoded by SM2011_b20987 or SM2011_c01053. KEGG R03947.
- 4 H(+) + uroporphyrinogen III(8-) <-> 4 CO(2) + coproporphyrinogen III(4-) in the intracellular. Uroporphyrinogen-III carboxy-lyase (EC 4.1.1.37), encoded by SM2011_c02794. KEGG R03197.
- 2 H(+) + dioxygen + coproporphyrinogen III(4-) <-> 2 CO(2) + 2 H2O + protoporphyrinogen(2-) in the intracellular. Coproporphyrinogen:oxygen oxidoreductase(decarboxylating) (EC 1.3.3.3), encoded by SM2011_c00180 or SM2011_a1266 or SM2011_c01147. KEGG R03220.
- 4 H(+) + uroporphyrinogen I <-> 4 CO(2) + coproporphyrinogen I in the intracellular. Uroporphyrinogen I carboxy-lyase (EC 4.1.1.37), encoded by SM2011_c02794. KEGG R04972.
- H2O + uroporphyrinogen III(8-) <-> preuroporphyrinogen(8-) in the intracellular. Hydroxymethylbilane hydro-lyase(cyclizing) (EC 4.2.1.75), encoded by SM2011_c03232. KEGG R03165.
- H2O + 4 porphobilinogen(1-) <-> 4 NH4(+) + preuroporphyrinogen(8-) in the intracellular. porphobilinogen:(4-[2-carboxyethyl]-3-[carboxymethyl]pyrrol-2-yl)methyltransferase (hydrolysing) (EC 2.5.1.61, 4.2.1.24, 4.3.1.8), encoded by SM2011_c03231. KEGG R00084.
- H2O + heme b + Farnesyl diphosphate <-> diphosphate(3-) + ferroheme o in the intracellular. protoheme IX farnesyltransferase (EC 2.5.1.-), encoded by SM2011_c00450. KEGG R07411.
- ferroheme o <-> heme a in the intracellular. R07412, encoded by SM2011_c01800. KEGG R07412.
- ATP + L-glutamate + tRNA(Glu) <-> diphosphate(3-) + AMP + L-glutamyl-tRNA(Glu) in the intracellular. L-glutamate:tRNA(Glu) ligase (AMP-forming) (EC 6.1.1.17, 6.1.1.24), encoded by SM2011_c03172. KEGG R05578.
- H(+) + GTP + adenosylcobinamide phosphate(1-) <-> diphosphate(3-) + adenosylcobinamide-GDP in the intracellular. R05222 (EC 2.7.7.62), encoded by SM2011_c04305. KEGG R05222.
- H(+) + GMP(3-) + adenosylcobalamin <-> adenosylcobinamide-GDP + alpha-ribazole in the intracellular. R05223 (EC 2.7.8.26), encoded by SM2011_c04215. KEGG R05223.
- 2 H(+) + heme b <-> Fe(2+) + Protoporphyrin in the intracellular. protoheme ferro-lyase (protoporphyrin-forming) (EC 4.99.1.1), encoded by SM2011_c04019. KEGG R00310.
- H(+) + 2 H(+) + siroheme <-> Fe(2+) + sirohydrochlorin in the intracellular. S-Adenosyl-L-methionine:uroporphyrin-III C-methyltransferase (EC 4.99.1.4), encoded by SM2011_b20987 or SM2011_c01053. KEGG R02864.
- H(+) + precorrin-8X(7-) <-> hydrogenobyrinate in the intracellular. Precorrin 8X 11,12-methylmutase (EC 5.4.1.2), encoded by SM2011_c03192. KEGG R05177.
- 2 H2O + 2 ATP + 2 L-glutamine zwitterion + hydrogenobyrinate <-> 2 H(+) + 2 ADP + 2 L-glutamate + 2 phosphate + hydrogenobyrinate a,c-diamide in the intracellular. R05224 (EC 6.3.5.9), encoded by SM2011_c04282. KEGG R05224.
- 2 H(+) + 2 ADP + 2 L-glutamate + 2 phosphate + cob(II)yrinic acid a,c diamide(4-) <-> cob(II)yrinate(6-) + 2 H2O + 2 ATP + 2 L-glutamine zwitterion in the intracellular. cobyrinate:L-glutamine amido-ligase (ADP-forming) (EC 6.3.5.11), encoded by SM2011_c04282. KEGG R05815.
- cob(II)yrinate(6-) <-> cobalt-precorrin-8X in the intracellular. R05814 (EC 5.4.1.2), encoded by SM2011_c03192. KEGG R05814.
- 4 H(+) + 4 ADP + adenosylcobyrate + 4 L-glutamate + 4 phosphate <-> adenosylcob(III)yrinate a,c-diamide + 4 H2O + 4 ATP + 4 L-glutamine zwitterion in the intracellular. R05225 (EC 6.3.5.10), encoded by SM2011_c04309. KEGG R05225.
- H(+) + ATP + Cob(I)yrinate a,c diamide <-> adenosylcob(III)yrinate a,c-diamide + triphosphate(4-) in the intracellular. ATP:cob(I)yrinic acid-a,c-diamide Cobeta-adenosyltransferase (EC 2.5.1.17), encoded by SM2011_c04302. KEGG R05220.
- H(+) + cob(I)inamide + ATP <-> triphosphate(4-) + adenosylcobinamide in the intracellular. ATP:cobinamide Cobeta-adenosyltransferase (EC 2.5.1.17), encoded by SM2011_c04302. KEGG R07268.
- H(+) + ADP + adenosylcobinamide phosphate(1-) <-> ATP + adenosylcobinamide in the intracellular. R05221 (EC 2.7.1.156), encoded by SM2011_c04305. KEGG R05221.
- H(+) + GTP + adenosylcobinamide <-> H(+) + GDP(2-) + adenosylcobinamide phosphate(1-) in the intracellular. R06558 (EC 2.7.1.156), encoded by SM2011_c04305. KEGG R06558.
- H(+) + ADP + adenosylcobinamide phosphate(1-) + phosphate <-> (R)-1-ammoniopropan-2-yl phosphate(1-) + ATP + adenosylcobyrate in the intracellular. adenosylcobyric acid:(R)-1-aminopropan-2-yl phosphate ligase (EC 6.3.1.10), encoded by SM2011_c04279 or SM2011_c04281. KEGG R06529.
- H(+) + adenosylcobinamide + ADP + phosphate <-> (2R)-2-hydroxypropylammonium + ATP + adenosylcobyrate in the intracellular. adenosylcobyric acid:(R)-1-aminopropan-2-ol ligase (ADP-forming) (EC 6.3.1.10), encoded by SM2011_c04279 or SM2011_c04281. KEGG R07302.
- H2O + adenosylcobinamide <-> (2R)-2-hydroxypropylammonium + adenosylcobyrate in the intracellular. adenosylcobinamide amidohydrolase (EC 3.5.1.90), encoded by SM2011_c04279 or SM2011_c04281. KEGG R05226.
- H2O + ATP + Co(2+) + hydrogenobyrinate a,c-diamide <-> 3 H(+) + ADP + phosphate + cob(II)yrinic acid a,c diamide(4-) in the intracellular. hydrogenobyrinic-acid-a,c-diamide:cobalt cobalt-ligase (ADP-forming) (EC 6.6.1.2), encoded by SM2011_c00700 or SM2011_c00701 or SM2011_c04303. KEGG R05227.
- 2 H(+) + flavin mononucleotide + 2 Cob(I)yrinate a,c diamide <-> FMNH2 + 2 cob(II)yrinic acid a,c diamide(4-) in the intracellular. cob(II)yrinic acid-a,c-diamide:FMN oxidoreductase (EC 1.16.8.1), encoded by SM2011_c00514. KEGG R05218.
- H(+) + alpha-ribazole 5'-phosphate(2-) + nicotinate <-> 5,6-dimethylbenzimidazole + nicotinate beta-D-ribonucleotide in the intracellular. Nicotinate-nucleotide:dimethylbenzimidazole phospho-D-ribosyltransferase (EC 2.4.2.21), encoded by SM2011_c04214. KEGG R04148.
- H(+) + acetaldehyde + Cobalt-precorrin 5B <-> 2 H(+) + H2O + cobalt-precorrin 5 in the intracellular. cobalt-precorrin 5A acylhydrolase (EC 3.7.1.12), encoded by SM2011_c04285. KEGG R07772.

Subsystem: Porphyrin and chlorophyll metabolism